One subsystem of SRR9205925.asm1 (Gibbons-Lab/2021_microbiome_course_data), a genome-scale metabolic model of an organism or community that the file does not name: 6 reactions and 6 genes.
The model file names no subsystems; reactions are grouped by the subsystem or pathway that their identifiers have in BiGG, VMH, KEGG or MetaCyc, so a group may be only a fragment of its pathway.

reaction | equation | compartment | EC | gene rule | PMID
Acyl-CoA dehydrogenase (butanoyl-CoA) | Crotonoyl-CoA + H+ + NADH → Butanoyl-CoA + NAD+ | cytosol | 1.3.1.44, 1.3.1.9, 1.3.99.2 | k141_81_56 | -
Acyl-CoA dehydrogenase (hexanoyl-CoA) | H+ + Trans-Hex-2-enoyl-CoA + NADH ⇌ Hexanoyl-CoA (n-C6:0CoA) + NAD+ | cytosol | 1.3.1.44 | k141_81_56 | -
Acyl-CoA dehydrogenase (octanoyl-CoA) | NAD+ + Octanoyl-CoA (n-C8:0CoA) ⇌ H+ + NADH + Trans-Oct-2-enoyl-CoA | cytosol | 1.3.99.3 | k141_81_56 | -
Fatty acid  CoA ligase  tetradecanoate | ATP + CoA + Tetradecanoate (n-C14:0) → AMP + Diphosphate + Tetradecanoyl-CoA (n-C14:0CoA) | cytosol | - | k141_24_47 or k141_83_50 or k141_94_23 or k141_94_53 | -
Acyl-CoA dehydrogenase (tetradecanoyl-CoA) | NAD+ + Tetradecanoyl-CoA (n-C14:0CoA) ⇌ H+ + NADH + Trans-Tetradec-2-enoyl-CoA | cytosol | 1.3.99.3 | k141_81_56 | -
HBCH | (S)-3-Hydroxybutanoyl-CoA + 4 H+ → Crotonyl-CoA + H2O | cytosol | - | k141_95_22 | -

Subsystem: Fatty Acid Degradation